AGORA2 Enterococcus faecalis T14: Arginine and proline metabolism
Organism: Enterococcus faecalis T14
15 reactions and 21 genes.

- 5-Deoxyadenosine + H2O => 5-deoxyribose + Adenine in the cytosol. 5-deoxyadenosine nuclosidase, no gene assigned.
- S-Adenosyl-L-methionine + H+ => S-Adenosylmethioninamine + CO2 in the cytosol. Adenosylmethionine Decarboxylase (EC 4.1.1.50), no gene assigned.
- agmatinium(2+) + H2O => N-Carbamoylputrescine + Ammonium in the cytosol. Agmantine deiminase (EC 3.5.3.12), encoded by UCQ_RS07255.
- L-arginine + H2O => L-citrulline + Ammonium in the cytosol. Arginine deiminase (EC 3.5.3.6), encoded by UCQ_RS04325.
- ATP + CO2 + Ammonium <=> ADP + Carbamoyl phosphate + 2 H+ in the cytosol. Carbamate kinase (EC 2.7.2.2), encoded by UCQ_RS15090 or UCQ_RS05760 or UCQ_RS04335 or UCQ_RS07260.
- 2-Oxoglutarate + erythro-4-hydroxy-L-glutamate(1-) => 4-hydroxy-2-oxoglutarate(2-) + L-glutamate in the cytosol. L-Erythro-4-Hydroxyglutamate:2-Oxoglutarate Aminotransferase (EC 2.6.1.1), encoded by UCQ_RS07940 or UCQ_RS14120 or UCQ_RS04380.
- 4-hydroxy-2-oxoglutarate(2-) <=> glyoxylate + Pyruvate in the cytosol. 2-dehydro-3-deoxy-phosphogluconate aldolase (EC 4.1.2.14), encoded by (UCQ_RS14285 or UCQ_RS05940 or UCQ_RS17780) and (UCQ_RS05940 or UCQ_RS14285 or UCQ_RS17780).
- ATP + L-glutamate => ADP + L-Glutamate 5-phosphate in the cytosol. glutamate 5-kinase (EC 2.7.2.11), encoded by 1158626.3.88.peg.
- L-Glutamate 5-phosphate + H+ + NADPH <=> L-Glutamate 5-semialdehyde + NADP+ + phosphate in the cytosol. Glutamate-5-semialdehyde dehydrogenase, reversible (EC 1.2.1.41), encoded by 1158626.3.87.peg.
- N(2)-acetyl-L-ornithine + L-glutamate <=> N-acetyl-L-glutamate(2-) + Ornithine in the cytosol. ornithine transacetylase (EC 2.3.1.35), encoded by 1158626.3.2259_17.peg or 1158626.3.2831_17.peg.
- Ornithine => Ammonium + L-proline in the cytosol. ornithine cyclodeaminase (EC 4.3.1.12), encoded by 1158626.3.161.peg or 1158626.3.606.peg.
- NADP+ + L-proline <=> 1-Pyrroline-5-carboxylate + 2 H+ + NADPH in the cytosol. L-ProlineNADP+ 5-oxidoreductase (EC 1.5.1.2), encoded by UCQ_RS08275 or UCQ_RS14525.
- NAD+ + L-proline => 1-Pyrroline-5-carboxylate + 2 H+ + NADH in the cytosol. L-ProlineNAD+ 5-Oxidoreductase (EC 1.5.1.2, 1.5.99.8), encoded by UCQ_RS14525 or UCQ_RS08275.
- 2-Oxoglutarate + Ornithine => L-Glutamate 5-semialdehyde + L-glutamate in the cytosol. ornithine transaminase (EC 2.6.1.13), no gene assigned.
- 5-Methylthioadenosine + H2O => 5-Methylthio-D-ribose + Adenine in the cytosol. methylthioadenosine nucleosidase (EC 3.2.2.16), encoded by UCQ_RS15655 and UCQ_RS15655.

Genes: UCQ_RS07255, UCQ_RS04325, UCQ_RS15090, UCQ_RS05760, UCQ_RS04335, UCQ_RS07260, UCQ_RS14285, UCQ_RS05940, UCQ_RS17780, UCQ_RS07940, UCQ_RS14120, UCQ_RS04380, 1158626.3.87.peg, 1158626.3.88.peg, UCQ_RS15655, 1158626.3.161.peg, 1158626.3.606.peg, 1158626.3.2259_17.peg, 1158626.3.2831_17.peg, UCQ_RS08275, UCQ_RS14525